Pathway: Degradation of aromatic compounds - Escherichia coli APEC O78 (APEC)
KEGG pathway ecoa01220
Organism: Escherichia coli APEC O78 (APEC) (Prokaryotes > Bacteria > Enterobacteria > Escherichia)
The steps and any description are KEGG's general ones. This genome's genes are matched to them by orthology.
Class: Pathway map

[Trans-cinnamate degradation, trans-cinnamate => acetyl-CoA (module M00545, complete in this genome)]
1. trans-Cinnamate => cis-3-(3-Carboxyethenyl)-3,5-cyclohexadiene-1,2-diol. trans-Cinnamate + Oxygen + NADH + H+ <=> cis-3-(3-Carboxyethenyl)-3,5-cyclohexadiene-1,2-diol + NAD+ (R06783, EC 1.14.12.19). Catalysed by 3-phenylpropionate/trans-cinnamate dioxygenase ferredoxin reductase component: APECO78_16440; 3-phenylpropionate/trans-cinnamate dioxygenase subunit alpha: APECO78_16420; 3-phenylpropionate/trans-cinnamate dioxygenase subunit beta: APECO78_16425; 3-phenylpropionate/trans-cinnamate dioxygenase ferredoxin component: APECO78_16430.
2. cis-3-(3-Carboxyethenyl)-3,5-cyclohexadiene-1,2-diol => trans-2,3-Dihydroxycinnamate. cis-3-(3-Carboxyethenyl)-3,5-cyclohexadiene-1,2-diol + NAD+ <=> trans-2,3-Dihydroxycinnamate + NADH + H+ (R06785, EC 1.3.1.87). Catalysed by 2,3-dihydroxy-2,3-dihydrophenylpropionate dehydrogenase: APECO78_16435.
3. From the substrate of step 1: trans-Cinnamate => trans-3-Hydroxycinnamate. Reaction R06781. No gene is listed for this step.
4. trans-3-Hydroxycinnamate => trans-2,3-Dihydroxycinnamate. trans-3-Hydroxycinnamate + Oxygen + NADH + H+ <=> trans-2,3-Dihydroxycinnamate + H2O + NAD+ (R06787, EC 1.14.13.127). Catalysed by 3-(3-hydroxy-phenyl)propionate hydroxylase: APECO78_05255.
5. trans-2,3-Dihydroxycinnamate => 2-Hydroxy-6-ketononatrienedioate. trans-2,3-Dihydroxycinnamate + Oxygen <=> 2-Hydroxy-6-ketononatrienedioate (R06788, EC 1.13.11.16). Catalysed by 2,3-dihydroxyphenylpropionate 1,2-dioxygenase: mhpB (APECO78_05260).
6. 2-Hydroxy-6-ketononatrienedioate => 2-Hydroxy-2,4-pentadienoate. 2-Hydroxy-6-ketononatrienedioate + H2O <=> 2-Hydroxy-2,4-pentadienoate + Fumarate (R06789, EC 3.7.1.14). Catalysed by 2-hydroxy-6-oxonona-2,4-dienedioate hydrolase: APECO78_05265.
7. 2-Hydroxy-2,4-pentadienoate => 4-Hydroxy-2-oxopentanoate. 2-Hydroxy-2,4-pentadienoate + H2O <=> 4-Hydroxy-2-oxopentanoate (R02601, EC 4.2.1.80). Catalysed by 2-keto-4-pentenoate hydratase: mhpD (APECO78_05270).
8. 4-Hydroxy-2-oxopentanoate => Acetaldehyde. Acetaldehyde + Pyruvate <=> 4-Hydroxy-2-oxopentanoate (R00750, EC 4.1.3.39). Catalysed by 4-hydroxy 2-oxovalerate aldolase: APECO78_05280.
9. Acetaldehyde => Acetyl-CoA. Acetaldehyde + CoA + NAD+ <=> Acetyl-CoA + NADH + H+ (R00228, EC 1.2.1.10). Catalysed by acetaldehyde dehydrogenase / alcohol dehydrogenase: APECO78_10065; acetaldehyde dehydrogenase: APECO78_05275.

[Homoprotocatechuate degradation, homoprotocatechuate => 2-oxohept-3-enedioate (module M00533, complete in this genome)]
1. 3,4-Dihydroxyphenylacetate => 2-Hydroxy-5-carboxymethylmuconate semialdehyde. 3,4-Dihydroxyphenylacetate + Oxygen <=> 2-Hydroxy-5-carboxymethylmuconate semialdehyde (R03303, EC 1.13.11.15). Catalysed by 3,4-dihydroxyphenylacetate 2,3-dioxygenase: APECO78_02910.
2. 2-Hydroxy-5-carboxymethylmuconate semialdehyde => 5-Carboxymethyl-2-hydroxymuconate. 2-Hydroxy-5-carboxymethylmuconate semialdehyde + NAD+ + H2O <=> 5-Carboxymethyl-2-hydroxymuconate + NADH + H+ (R04418, EC 1.2.1.60). Catalysed by 5-carboxymethyl-2-hydroxymuconic-semialdehyde dehydrogenase: APECO78_02915.
3. 5-Carboxymethyl-2-hydroxymuconate <=> 5-Carboxy-2-oxohept-3-enedioate (R04379, EC 5.3.3.10). Catalysed by 5-carboxymethyl-2-hydroxymuconate isomerase: APECO78_02905.
4. 5-Carboxy-2-oxohept-3-enedioate => 2-Hydroxyhepta-2,4-dienedioate. 5-Carboxy-2-oxohept-3-enedioate <=> 2-Hydroxyhepta-2,4-dienedioate + CO2 (R04380, EC 4.1.1.68). Catalysed by 5-oxopent-3-ene-1,2,5-tricarboxylate decarboxylase / 2-hydroxyhepta-2,4-diene-1,7-dioate isomerase: APECO78_02920.
5. 2-Hydroxyhepta-2,4-dienedioate => 2-Oxohept-3-enedioate. 2-Oxohept-3-enedioate <=> 2-Hydroxyhepta-2,4-dienedioate (R04134, EC 5.3.3.-). Catalysed by 5-oxopent-3-ene-1,2,5-tricarboxylate decarboxylase / 2-hydroxyhepta-2,4-diene-1,7-dioate isomerase: APECO78_02920.

[Further reactions]
* 2-Hydroxymuconate <=> gamma-Oxalocrotonate (R03966, EC 5.3.2.6). Catalysed by 4-oxalocrotonate tautomerase: APECO78_11025.
* 2-Hydroxy-5-methyl-cis,cis-muconate <=> 2-Oxo-5-methyl-cis-muconate (R05389, EC 5.3.2.6). Catalysed by 4-oxalocrotonate tautomerase: APECO78_11025.
* Succinate + 2-Hydroxy-2,4-pentadienoate => 2-Hydroxy-6-oxonona-2,4-diene-1,9-dioate. 2-Hydroxy-2,4-pentadienoate + Succinate <=> 2-Hydroxy-6-oxonona-2,4-diene-1,9-dioate + H2O (R02603, EC 3.7.1.14). Catalysed by 2-hydroxy-6-oxonona-2,4-dienedioate hydrolase: APECO78_05265.
* Phenol => 4-Hydroxybenzoate. 4-Hydroxybenzoate <=> Phenol + CO2 (R01238, EC 4.1.1.61). Catalysed by flavin prenyltransferase: APECO78_15375.
* 4-Hydroxyphenylacetate => 3,4-Dihydroxyphenylacetate. 4-Hydroxyphenylacetate + Oxygen + NADH + H+ <=> 3,4-Dihydroxyphenylacetate + NAD+ + H2O (R02698, EC 1.14.14.9). Catalysed by 4-hydroxyphenylacetate 3-monooxygenase: APECO78_02880; flavin reductase (NADH): APECO78_02875.
* 3-(3-Hydroxyphenyl)propanoic acid => 3-(2,3-Dihydroxyphenyl)propanoate. 3-(3-Hydroxyphenyl)propanoic acid + Oxygen + NADH + H+ <=> 3-(2,3-Dihydroxyphenyl)propanoate + H2O + NAD+ (R06786, EC 1.14.13.127). Catalysed by 3-(3-hydroxy-phenyl)propionate hydroxylase: APECO78_05255.
* 3-(2,3-Dihydroxyphenyl)propanoate => 2-Hydroxy-6-oxonona-2,4-diene-1,9-dioate. 3-(2,3-Dihydroxyphenyl)propanoate + Oxygen <=> 2-Hydroxy-6-oxonona-2,4-diene-1,9-dioate (R04376, EC 1.13.11.16). Catalysed by 2,3-dihydroxyphenylpropionate 1,2-dioxygenase: mhpB.
* Phenylpropanoate => cis-3-(Carboxy-ethyl)-3,5-cyclo-hexadiene-1,2-diol. Phenylpropanoate + Oxygen + NADH + H+ <=> cis-3-(Carboxy-ethyl)-3,5-cyclo-hexadiene-1,2-diol + NAD+ (R06782, EC 1.14.12.19). Catalysed by 3-phenylpropionate/trans-cinnamate dioxygenase ferredoxin reductase component: APECO78_16440; 3-phenylpropionate/trans-cinnamate dioxygenase subunit alpha: APECO78_16420; 3-phenylpropionate/trans-cinnamate dioxygenase subunit beta: APECO78_16425; 3-phenylpropionate/trans-cinnamate dioxygenase ferredoxin component: APECO78_16430.
* cis-3-(Carboxy-ethyl)-3,5-cyclo-hexadiene-1,2-diol => 3-(2,3-Dihydroxyphenyl)propanoate. cis-3-(Carboxy-ethyl)-3,5-cyclo-hexadiene-1,2-diol + NAD+ <=> 3-(2,3-Dihydroxyphenyl)propanoate + NADH + H+ (R06784, EC 1.3.1.87). Catalysed by 2,3-dihydroxy-2,3-dihydrophenylpropionate dehydrogenase: APECO78_16435.
* 1-Hydroxymethylnaphthalene => 1-Naphthaldehyde. 1-Hydroxymethylnaphthalene + NAD+ <=> 1-Naphthaldehyde + NADH + H+ (R06917, EC 1.1.1.1). Catalysed by S-(hydroxymethyl)glutathione dehydrogenase / alcohol dehydrogenase: APECO78_05300; acetaldehyde dehydrogenase / alcohol dehydrogenase: APECO78_10065; alcohol dehydrogenase, propanol-preferring: APECO78_11115; alcohol dehydrogenase: APECO78_21765.
* (2-Naphthyl)methanol => 2-Naphthaldehyde. (2-Naphthyl)methanol + NAD+ <=> 2-Naphthaldehyde + NADH + H+ (R06927, EC 1.1.1.1). Catalysed by S-(hydroxymethyl)glutathione dehydrogenase / alcohol dehydrogenase: APECO78_05300; acetaldehyde dehydrogenase / alcohol dehydrogenase: APECO78_10065; alcohol dehydrogenase, propanol-preferring: APECO78_11115; alcohol dehydrogenase: APECO78_21765.

[Modules complete in this genome]
* Homoprotocatechuate degradation, homoprotocatechuate => 2-oxohept-3-enedioate (M00533)
* Trans-cinnamate degradation, trans-cinnamate => acetyl-CoA (M00545)
